Transport in an organism or community that the file does not name (part 52 of 70)
Subsystem of HepG2_ecModel_batch_MEM (SysBioChalmers/EnzymeConstrained_humanModels), a genome-scale metabolic model of an organism or community that the file does not name. It holds 16366 reactions and 2060 genes.
The model file names no subsystems; reactions are grouped by the subsystem or pathway that their identifiers have in BiGG, VMH, KEGG or MetaCyc, so a group may be only a fragment of its pathway.

- 1.87688e-05 prot_Q9ULV0 [extracellular] + pmet_HMR_3315 [peroxisome] → acetyl-CoA [peroxisome] + cis,cis-3,6-dodecadienoyl-CoA [peroxisome]. (No2), no gene assigned.
- 1.87688e-05 prot_Q9ULV0 [extracellular] + pmet_HMR_3320 [peroxisome] → 4-cis-decenoyl-CoA [peroxisome] + acetyl-CoA [peroxisome]. (No2), no gene assigned.
- 1.87688e-05 prot_Q9ULV0 [extracellular] + pmet_HMR_3359 [peroxisome] → acetyl-CoA [peroxisome] + cis-vaccenoyl-CoA [peroxisome]. (No2), no gene assigned.
- 1.87688e-05 prot_Q9ULV0 [extracellular] + pmet_HMR_3363 [peroxisome] → acetyl-CoA [peroxisome] + palmitoleoyl-CoA [peroxisome]. (No2), no gene assigned.
- 1.63399e-06 prot_Q9ULV0 [extracellular] + pmet_HMR_1652 [peroxisome] → choloyl-CoA [peroxisome] + propanoyl-CoA [peroxisome]. (No3), no gene assigned.
- 1.63399e-06 prot_Q9ULV0 [extracellular] + pmet_HMR_1653 [mitochondria] → choloyl-CoA [mitochondria] + propanoyl-CoA [mitochondria]. (No3), no gene assigned.
- 1.87688e-05 prot_Q9ULV0 [extracellular] + pmet_HMR_1694 [cytosol] → 3alpha,7alpha-dihydroxy-5beta-cholestanate [mitochondria]. (No3), no gene assigned.
- 1.63399e-06 prot_Q9ULV0 [extracellular] + pmet_HMR_1710 [peroxisome] → chenodeoxycholoyl-CoA [peroxisome] + propanoyl-CoA [peroxisome]. (No3), no gene assigned.
- 1.87688e-05 prot_Q9ULV0 [extracellular] + pmet_HMR_3469_REV [peroxisome] → (4Z,7Z,10Z)-hexadecatrienoyl-CoA [peroxisome] + acetyl-CoA [peroxisome]. (reversible) (No2), no gene assigned.
- 1.87688e-05 prot_Q9ULV0 [extracellular] + pmet_HMR_1694_REV [mitochondria] → 3alpha,7alpha-dihydroxy-5beta-cholestanate [cytosol]. (reversible) (No3), no gene assigned.
- 37.6673 prot_pool [peroxisome] → prot_Q9ULX7 [extracellular]. draw_prot_Q9ULX7, encoded by CA14.
- 6.61376e-11 prot_Q9ULX7 [extracellular] + pmet_HMR_3955 [cytosol] → H+ [cytosol] + HCO3- [cytosol]. (No2), no gene assigned.
- 6.61376e-11 prot_Q9ULX7 [extracellular] + pmet_HMR_5406 [cytosol] → carbonate [cytosol]. (No2), no gene assigned.
- 6.61376e-11 prot_Q9ULX7 [extracellular] + pmet_HMR_0190 [cytosol] → ADP [cytosol] + lauric acid [extracellular] + Pi [cytosol]. (No2), no gene assigned.
- 6.61376e-11 prot_Q9ULX7 [extracellular] + pmet_HMR_5406_REV [cytosol] → CO2 [cytosol] + H2O [cytosol]. (reversible) (No2), no gene assigned.
- 61.5432 prot_pool [peroxisome] → prot_Q9UM21 [extracellular]. draw_prot_Q9UM21, encoded by MGAT4A.
- pmet_HMR_7327 [Golgi apparatus] + 0.000163951 prot_Q9UM21 [extracellular] → G00020 [Golgi apparatus] + UDP [Golgi apparatus]. (No1), no gene assigned.
- 0.000163951 prot_Q9UM21 [extracellular] + pmet_HMR_8693 [Golgi apparatus] → n3m2masn [Golgi apparatus] + UDP [Golgi apparatus]. (No1), no gene assigned.
- 34.2251 prot_pool [peroxisome] → prot_Q9UMR5 [extracellular]. draw_prot_Q9UMR5, encoded by PPT2.
- pmet_HMR_0709 [peroxisome] + 1.67336e-05 prot_Q9UMR5 [extracellular] → CoA [peroxisome] + palmitate [peroxisome]. (No5), no gene assigned.
- 1.59642e-07 prot_Q9UMR5 [extracellular] + pmet_HMR_3015 [peroxisome] → arachidonate [peroxisome] + CoA [peroxisome]. (No5), no gene assigned.
- 83.0052 prot_pool [peroxisome] → prot_Q9UNA4 [extracellular]. draw_prot_Q9UNA4, encoded by POLI.
- pmet_HMR_7160 [cytosol] + 0.00677507 prot_Q9UNA4 [extracellular] → DNA [cytosol] + PPi [cytosol]. (No8), no gene assigned.
- 66.5733 prot_pool [peroxisome] → prot_Q9UNH5 [extracellular]. draw_prot_Q9UNH5, encoded by CDC14A.
- pmet_HMR_7618 [cytosol] + 1.07666e-06 prot_Q9UNH5 [extracellular] → L-tyrosine [cytosol] + Pi [cytosol]. (No6), no gene assigned.
- 37.6871 prot_pool [peroxisome] → prot_Q9UNI6 [extracellular]. draw_prot_Q9UNI6, encoded by DUSP12.
- pmet_HMR_7618 [cytosol] + 1.07666e-06 prot_Q9UNI6 [extracellular] → L-tyrosine [cytosol] + Pi [cytosol]. (No10), no gene assigned.
- 1.07666e-06 prot_Q9UNI6 [extracellular] + pmet_HMR_9578 [cytosol] → [protein] [cytosol] + Pi [cytosol]. (No6), no gene assigned.
- 47.9893 prot_pool [peroxisome] → prot_Q9UNP4 [extracellular]. draw_prot_Q9UNP4, encoded by ST3GAL5.
- CMP-N-acetylneuraminate [Golgi apparatus] + LacCer pool [Golgi apparatus] + 0.459289 prot_Q9UNP4 [extracellular] → CMP [Golgi apparatus] + GM3 [Golgi apparatus]. (No1), encoded by ST3GAL5.
- 58.0679 prot_pool [peroxisome] → prot_Q9UNU6 [extracellular]. draw_prot_Q9UNU6, encoded by CYP8B1.
- 25(R)THCA-CoA [cytosol] + 0.000614915 prot_Q9UNU6 [extracellular] → 25(R)THCA-CoA [mitochondria]. (No1), encoded by CYP8B1.
- 25(R)THCA-CoA [mitochondria] + 0.000614915 prot_Q9UNU6 [extracellular] → 25(R)THCA-CoA [cytosol]. (reversible) (No1), encoded by CYP8B1.
- 55.0508 prot_pool [peroxisome] → prot_Q9UNW1 [extracellular]. draw_prot_Q9UNW1, encoded by MINPP1.
- 60.9381 prot_pool [peroxisome] → prot_Q9UP65 [extracellular]. draw_prot_Q9UP65, encoded by PLA2G4C.
- pmet_HMR_5254 [lysosome] + 1.32749e-08 prot_Q9UP65 [extracellular] → 2-lysolecithin pool [lysosome] + fatty acid-LD-PC pool [lysosome]. (No1), no gene assigned.
- 1.32749e-08 prot_Q9UP65 [extracellular] + pmet_HMR_0630 [cytosol] → 2-lysolecithin pool [cytosol] + fatty acid-LD-PC pool [cytosol]. (No1), no gene assigned.
- 1.32749e-08 prot_Q9UP65 [extracellular] + pmet_HMR_0643 [cytosol] → 1-acyl-PE pool [cytosol] + fatty acid-LD-PE pool [cytosol]. (No1), no gene assigned.
- 1.32749e-08 prot_Q9UP65 [extracellular] + pmet_HMR_7603 [cytosol] → 1-(1-alkenyl)-sn-glycero-3-phosphoethanolamine [cytosol] + fatty acid-LD-TG2 pool [cytosol]. (No1), no gene assigned.
- 1.32749e-08 prot_Q9UP65 [extracellular] + pmet_HMR_7615 [cytosol] → 1-organyl-2-lyso-sn-glycero-3-phosphocholine [cytosol] + fatty acid-LD-TG2 pool [cytosol]. (No1), no gene assigned.
- 59.2673 prot_pool [peroxisome] → prot_Q9UPQ8 [extracellular]. draw_prot_Q9UPQ8, encoded by DOLK.
- 194.001 prot_pool [peroxisome] → prot_Q9UPQ9 [extracellular]. draw_prot_Q9UPQ9, encoded by TNRC6B.
- pmet_HMR_4412 [cytosol] + 9.57854e-05 prot_Q9UPQ9 [extracellular] → adenylosuccinate [cytosol]. (No1), no gene assigned.
- 9.57854e-05 prot_Q9UPQ9 [extracellular] + pmet_HMR_4812 [cytosol] → SAICAR [cytosol]. (No1), no gene assigned.
- 0.000159642 prot_Q9UPQ9 [extracellular] + pmet_HMR_4412_REV [cytosol] → AMP [cytosol] + fumarate [cytosol]. (reversible) (No1), no gene assigned.
- 3.11003e-06 prot_Q9UPQ9 [extracellular] + pmet_HMR_4812_REV [cytosol] → AICAR [cytosol] + fumarate [cytosol]. (reversible) (No1), no gene assigned.
- 212.802 prot_pool [peroxisome] → prot_Q9UPS6 [extracellular]. draw_prot_Q9UPS6, encoded by SETD1B.
- pmet_HMR_6975 [cytosol] + 0.0455373 prot_Q9UPS6 [extracellular] → N6-methyl-L-lysine [cytosol] + SAH [cytosol]. (No12), no gene assigned.
- 0.0455373 prot_Q9UPS6 [extracellular] + pmet_HMR_6976 [cytosol] → N6,N6-dimethyl-L-lysine [cytosol] + SAH [cytosol]. (No12), no gene assigned.
- 0.0455373 prot_Q9UPS6 [extracellular] + pmet_HMR_6977 [cytosol] → N6,N6,N6-trimethyl-L-lysine [cytosol] + SAH [cytosol]. (No12), no gene assigned.
- 0.0455373 prot_Q9UPS6 [extracellular] + pmet_HMR_8025 [nucleus] → histone-N6-methyl-L-lysine [nucleus] + SAH [nucleus]. (No14), no gene assigned.
- 0.0455373 prot_Q9UPS6 [extracellular] + pmet_HMR_8026 [nucleus] → N6,N6-dimethyl-L-lysine [nucleus] + SAH [nucleus]. (No14), no gene assigned.
- 0.0455373 prot_Q9UPS6 [extracellular] + pmet_HMR_8027 [nucleus] → N6,N6,N6-trimethyl-L-lysine [nucleus] + SAH [nucleus]. (No14), no gene assigned.
- 71.4263 prot_pool [peroxisome] → prot_Q9UPZ9 [extracellular]. draw_prot_Q9UPZ9, encoded by ICK.
- pmet_HMR_9577 [cytosol] + 1.73611 prot_Q9UPZ9 [extracellular] → ADP [cytosol] + phosphoprotein [cytosol]. (No91), no gene assigned.
- 48.0135 prot_pool [peroxisome] → prot_Q9UQ07 [extracellular]. draw_prot_Q9UQ07, encoded by MOK.
- pmet_HMR_9577 [cytosol] + 0.000992063 prot_Q9UQ07 [extracellular] → ADP [cytosol] + phosphoprotein [cytosol]. (No40), no gene assigned.
- 48.2516 prot_pool [peroxisome] → prot_Q9UQ49 [extracellular]. draw_prot_Q9UQ49, encoded by NEU3.
- pmet_HMR_7576 [lysosome] + 1.20773e-05 prot_Q9UQ49 [extracellular] → l2n2m2mn [lysosome] + 2 N-acetylneuraminate [lysosome]. (No2), no gene assigned.
- 1.20773e-05 prot_Q9UQ49 [extracellular] + pmet_HMR_0825 [cytosol] → LacCer pool [cytosol] + N-acetylneuraminate [cytosol]. (No1), no gene assigned.
- 1.20773e-05 prot_Q9UQ49 [extracellular] + pmet_HMR_0838 [cytosol] → GM1 [cytosol] + N-acetylneuraminate [cytosol]. (No1), no gene assigned.
- 1.20773e-05 prot_Q9UQ49 [extracellular] + pmet_HMR_0845 [cytosol] → GD1b [cytosol] + N-acetylneuraminate [cytosol]. (No1), no gene assigned.
- 1.20773e-05 prot_Q9UQ49 [extracellular] + pmet_HMR_0847 [cytosol] → GT1b [cytosol] + N-acetylneuraminate [cytosol]. (No1), no gene assigned.
- 1.20773e-05 prot_Q9UQ49 [extracellular] + pmet_HMR_0850 [cytosol] → GA2 [cytosol] + N-acetylneuraminate [cytosol]. (No1), no gene assigned.
- 1.20773e-05 prot_Q9UQ49 [extracellular] + pmet_HMR_0826 [lysosome] → LacCer pool [lysosome] + N-acetylneuraminate [lysosome]. (No1), no gene assigned.
- 63.1979 prot_pool [peroxisome] → prot_Q9UQ53 [extracellular]. draw_prot_Q9UQ53, encoded by MGAT4B.
- pmet_HMR_7327 [Golgi apparatus] + 0.000163951 prot_Q9UQ53 [extracellular] → G00020 [Golgi apparatus] + UDP [Golgi apparatus]. (No2), no gene assigned.
- 0.000163951 prot_Q9UQ53 [extracellular] + pmet_HMR_8693 [Golgi apparatus] → n3m2masn [Golgi apparatus] + UDP [Golgi apparatus]. (No2), no gene assigned.
- 91.3606 prot_pool [peroxisome] → prot_Q9UQ88 [extracellular]. draw_prot_Q9UQ88, encoded by CDK11A.
- pmet_HMR_9577 [cytosol] + 0.000992063 prot_Q9UQ88 [extracellular] → ADP [cytosol] + phosphoprotein [cytosol]. (No5), no gene assigned.
- 36.4451 prot_pool [peroxisome] → prot_Q9UQK1 [extracellular]. draw_prot_Q9UQK1, encoded by PPP1R3C.
- pmet_HMR_9727 [cytosol] + 1.01626e-06 prot_Q9UQK1 [extracellular] → UDP [cytosol] + glycogen [cytosol]. (No2), no gene assigned.
- 2.86074e-07 prot_Q9UQK1 [extracellular] + pmet_HMR_9578 [cytosol] → [protein] [cytosol] + Pi [cytosol]. (No23), no gene assigned.
- 71.9672 prot_pool [peroxisome] → prot_Q9Y217 [extracellular]. draw_prot_Q9Y217, encoded by MTMR6.
- pmet_HMR_6545 [cytosol] + 2.86074e-07 prot_Q9Y217 [extracellular] → 1-phosphatidyl-1D-myo-inositol-3-phosphate [cytosol] + Pi [cytosol]. (No10), no gene assigned.
- 2.86074e-07 prot_Q9Y217 [extracellular] + pmet_HMR_6547 [cytosol] → PI pool [cytosol] + Pi [cytosol]. (No10), no gene assigned.
- 2.86074e-07 prot_Q9Y217 [extracellular] + pmet_HMR_6557 [cytosol] → 1-phosphatidyl-1D-myo-inositol-3,4-bisphosphate [cytosol] + Pi [cytosol]. (No10), no gene assigned.
- 2.86074e-07 prot_Q9Y217 [extracellular] + pmet_HMR_6591 [cytosol] → 1-phosphatidyl-1D-myo-inositol-5-phosphate [cytosol] + Pi [cytosol]. (No10), no gene assigned.
- 79.2741 prot_pool [peroxisome] → prot_Q9Y223 [extracellular]. draw_prot_Q9Y223, encoded by GNE.
- H2O [endoplasmic reticulum] + UDP-N-acetylglucosamine [endoplasmic reticulum] + 8.01282e-05 prot_Q9Y223 [extracellular] → N-acetyl-D-mannosamine [endoplasmic reticulum] + UDP [endoplasmic reticulum]. (No1), encoded by GNE.
- 70.2547 prot_pool [peroxisome] → prot_Q9Y227 [extracellular]. draw_prot_Q9Y227, encoded by ENTPD4.
- pmet_HMR_3998 [cytosol] + 1.16713e-06 prot_Q9Y227 [extracellular] → AMP [cytosol] + Pi [cytosol]. (No5), no gene assigned.
- 1.16713e-06 prot_Q9Y227 [extracellular] + pmet_HMR_4059 [endoplasmic reticulum] → Pi [endoplasmic reticulum] + UMP [endoplasmic reticulum]. (No5), no gene assigned.
- 1.16713e-06 prot_Q9Y227 [extracellular] + pmet_HMR_8485 [Golgi apparatus] → Pi [Golgi apparatus] + UMP [Golgi apparatus]. (No2), no gene assigned.
- 51.1561 prot_pool [peroxisome] → prot_Q9Y230 [extracellular]. draw_prot_Q9Y230, encoded by RUVBL2.
- pmet_HMR_6916 [mitochondria] + 8.16993e-06 prot_Q9Y230 [extracellular] → ATP [mitochondria] + 4 H+ [mitochondria] + H2O [mitochondria]. (No124), no gene assigned.
- 42.4787 prot_pool [peroxisome] → prot_Q9Y234 [extracellular]. draw_prot_Q9Y234, encoded by LIPT1.
- ATP [cytosol] + lipoic acid [cytosol] + 1.41723e-07 prot_Q9Y234 [extracellular] → lipoyl-AMP [cytosol] + PPi [cytosol]. (No1), encoded by LIPT1.
- 9.4162e-06 prot_Q9Y234 [extracellular] + pmet_HMR_1088 [cytosol] → acetyl-CoA [cytosol] + leukotriene E4 [cytosol]. (No24), no gene assigned.
- 9.4162e-06 prot_Q9Y234 [extracellular] + pmet_HMR_1091 [nucleus] → acetyl-CoA [nucleus] + leukotriene E4 [nucleus]. (No24), no gene assigned.
- 7.21501e-06 prot_Q9Y234 [extracellular] + pmet_HMR_1088_REV [cytosol] → CoA [cytosol] + N-acetyl-LTE4 [cytosol]. (reversible) (No24), no gene assigned.
- 7.21501e-06 prot_Q9Y234 [extracellular] + pmet_HMR_1091_REV [nucleus] → CoA [nucleus] + N-acetyl-LTE4 [nucleus]. (reversible) (No24), no gene assigned.
- 61.1482 prot_pool [peroxisome] → prot_Q9Y251 [extracellular]. draw_prot_Q9Y251, encoded by HPSE.
- pmet_HMR_7225 [lysosome] + 7.93651e-05 prot_Q9Y251 [extracellular] → L-serine [lysosome] + heparan sulfate, free chain [lysosome]. (No2), no gene assigned.
- 78.4128 prot_pool [peroxisome] → prot_Q9Y253 [extracellular]. draw_prot_Q9Y253, encoded by POLH POLH.
- pmet_HMR_7160 [cytosol] + 0.00677507 prot_Q9Y253 [extracellular] → DNA [cytosol] + PPi [cytosol]. (No20), no gene assigned.
- 45.271 prot_pool [peroxisome] → prot_Q9Y259 [extracellular]. draw_prot_Q9Y259, encoded by CHKB.
- pmet_HMR_0636 [cytosol] + 3.61549e-06 prot_Q9Y259 [extracellular] → ADP [cytosol] + phosphocholine [cytosol]. (No1), no gene assigned.
- 5.10715e-06 prot_Q9Y259 [extracellular] + pmet_HMR_0648 [cytosol] → ADP [cytosol] + ethanolamine-phosphate [cytosol]. (No1), no gene assigned.
- 38.2132 prot_pool [peroxisome] → prot_Q9Y274 [extracellular]. draw_prot_Q9Y274, encoded by ST3GAL6.
- 57.5631 prot_pool [peroxisome] → prot_Q9Y285 [extracellular]. draw_prot_Q9Y285, encoded by FARSA.
- pmet_HMR_5145 [cytosol] + 9.57854e-05 prot_Q9Y285 [extracellular] → AMP [cytosol] + L-phenylalanyl-tRNA(phe) [cytosol] + PPi [cytosol]. (No3), no gene assigned.
- 42.5339 prot_pool [peroxisome] → prot_Q9Y2A9 [extracellular]. draw_prot_Q9Y2A9, encoded by B3GNT3.
- pmet_HMR_0765 [endoplasmic reticulum] + 0.00156937 prot_Q9Y2A9 [extracellular] → LacCer pool [endoplasmic reticulum] + UDP [endoplasmic reticulum]. (No25), no gene assigned.
- glucosylceramide pool [Golgi apparatus] + UDP-galactose [Golgi apparatus] + 0.00156937 prot_Q9Y2A9 [extracellular] → LacCer pool [Golgi apparatus] + UDP [Golgi apparatus]. (No1), encoded by B3GNT3.
- 0.00156937 prot_Q9Y2A9 [extracellular] + pmet_HMR_0889 [cytosol] → nLc5Cer [cytosol] + UDP [cytosol]. (No3), no gene assigned.
- 0.00156937 prot_Q9Y2A9 [extracellular] + pmet_HMR_0891 [cytosol] → nLc7Cer [cytosol] + UDP [cytosol]. (No3), no gene assigned.
- 0.00156937 prot_Q9Y2A9 [extracellular] + pmet_HMR_0924 [cytosol] → digalactosylceramide [cytosol] + UDP [cytosol]. (No25), no gene assigned.
- 0.00156937 prot_Q9Y2A9 [extracellular] + pmet_HMR_0925 [Golgi apparatus] → digalactosylceramide [Golgi apparatus] + UDP [Golgi apparatus]. (No25), no gene assigned.
- 0.00156937 prot_Q9Y2A9 [extracellular] + pmet_HMR_0926 [cytosol] → LacCer pool [cytosol] + UDP [cytosol]. (No25), no gene assigned.
- 0.00156937 prot_Q9Y2A9 [extracellular] + pmet_HMR_7336 [Golgi apparatus] → keratan sulfate I biosynthesis, precursor 2 [Golgi apparatus] + UDP [Golgi apparatus]. (No4), no gene assigned.
- 0.00156937 prot_Q9Y2A9 [extracellular] + pmet_HMR_7338 [Golgi apparatus] → keratan sulfate I biosynthesis, precursor 4 [Golgi apparatus] + UDP [Golgi apparatus]. (No4), no gene assigned.
- 0.00156937 prot_Q9Y2A9 [extracellular] + pmet_HMR_7341 [Golgi apparatus] → keratan sulfate I biosynthesis, precursor 7 [Golgi apparatus] + UDP [Golgi apparatus]. (No4), no gene assigned.
- 0.00156937 prot_Q9Y2A9 [extracellular] + pmet_HMR_7344 [Golgi apparatus] → keratan sulfate I biosynthesis, precursor 10 [Golgi apparatus] + UDP [Golgi apparatus]. (No4), no gene assigned.
- 0.00156937 prot_Q9Y2A9 [extracellular] + pmet_HMR_7347 [Golgi apparatus] → keratan sulfate I biosynthesis, precursor 13 [Golgi apparatus] + UDP [Golgi apparatus]. (No4), no gene assigned.
- 0.00156937 prot_Q9Y2A9 [extracellular] + pmet_HMR_7350 [Golgi apparatus] → keratan sulfate I biosynthesis, precursor 16 [Golgi apparatus] + UDP [Golgi apparatus]. (No4), no gene assigned.
- 0.00156937 prot_Q9Y2A9 [extracellular] + pmet_HMR_7353 [Golgi apparatus] → keratan sulfate I biosynthesis, precursor 19 [Golgi apparatus] + UDP [Golgi apparatus]. (No4), no gene assigned.
- 0.00156937 prot_Q9Y2A9 [extracellular] + pmet_HMR_7356 [Golgi apparatus] → keratan sulfate I biosynthesis, precursor 22 [Golgi apparatus] + UDP [Golgi apparatus]. (No4), no gene assigned.
- 0.00156937 prot_Q9Y2A9 [extracellular] + pmet_HMR_7359 [Golgi apparatus] → keratan sulfate I biosynthesis, precursor 25 [Golgi apparatus] + UDP [Golgi apparatus]. (No4), no gene assigned.
- 0.00156937 prot_Q9Y2A9 [extracellular] + pmet_HMR_7362 [Golgi apparatus] → keratan sulfate I biosynthesis, precursor 28 [Golgi apparatus] + UDP [Golgi apparatus]. (No4), no gene assigned.
- 0.00156937 prot_Q9Y2A9 [extracellular] + pmet_HMR_7365 [Golgi apparatus] → keratan sulfate I biosynthesis, precursor 31 [Golgi apparatus] + UDP [Golgi apparatus]. (No4), no gene assigned.
- 0.00156937 prot_Q9Y2A9 [extracellular] + pmet_HMR_7368 [Golgi apparatus] → keratan sulfate I biosynthesis, precursor 34 [Golgi apparatus] + UDP [Golgi apparatus]. (No4), no gene assigned.
- 0.00156937 prot_Q9Y2A9 [extracellular] + pmet_HMR_7444 [Golgi apparatus] → keratan sulfate II biosynthesis, precursor 3 [Golgi apparatus] + UDP [Golgi apparatus]. (No4), no gene assigned.
- 0.00156937 prot_Q9Y2A9 [extracellular] + pmet_HMR_7446 [Golgi apparatus] → keratan sulfate II biosynthesis, precursor 5 [Golgi apparatus] + UDP [Golgi apparatus]. (No4), no gene assigned.
- 0.00156937 prot_Q9Y2A9 [extracellular] + pmet_HMR_7449 [Golgi apparatus] → keratan sulfate II biosynthesis, precursor 8 [Golgi apparatus] + UDP [Golgi apparatus]. (No4), no gene assigned.
- 0.00156937 prot_Q9Y2A9 [extracellular] + pmet_HMR_7473 [Golgi apparatus] → keratan sulfate II (core 4-linked), biosynthesis, precursor 3 [Golgi apparatus] + UDP [Golgi apparatus]. (No4), no gene assigned.
- 0.00156937 prot_Q9Y2A9 [extracellular] + pmet_HMR_7475 [Golgi apparatus] → keratan sulfate II (core 4-linked), biosynthesis, precursor 5 [Golgi apparatus] + UDP [Golgi apparatus]. (No4), no gene assigned.
- 0.00156937 prot_Q9Y2A9 [extracellular] + pmet_HMR_7478 [Golgi apparatus] → keratan sulfate II (core 4-linked), biosynthesis, precursor 8 [Golgi apparatus] + UDP [Golgi apparatus]. (No4), no gene assigned.
- 28.5311 prot_pool [peroxisome] → prot_Q9Y2B2 [extracellular]. draw_prot_Q9Y2B2, encoded by PIGL.
- 47.6725 prot_pool [peroxisome] → prot_Q9Y2C2 [extracellular]. draw_prot_Q9Y2C2, encoded by UST.
- 36.1888 prot_pool [peroxisome] → prot_Q9Y2C3 [extracellular]. draw_prot_Q9Y2C3, encoded by B3GALT5.
- 113.978 prot_pool [peroxisome] → prot_Q9Y2E5 [extracellular]. draw_prot_Q9Y2E5, encoded by MAN2B2.
- pmet_HMR_7428 [lysosome] + 1.294e-05 prot_Q9Y2E5 [extracellular] → beta-1,4-mannose-N-acetylglucosamine [lysosome] + 2 mannose [lysosome]. (No1), no gene assigned.
- 134.188 prot_pool [peroxisome] → prot_Q9Y2G3 [extracellular]. draw_prot_Q9Y2G3, encoded by ATP11B.
- 54.0022 prot_pool [peroxisome] → prot_Q9Y2H1 [extracellular]. draw_prot_Q9Y2H1, encoded by STK38L.
- pmet_HMR_9577 [cytosol] + 1.73611 prot_Q9Y2H1 [extracellular] → ADP [cytosol] + phosphoprotein [cytosol]. (No266), no gene assigned.
- 128.406 prot_pool [peroxisome] → prot_Q9Y2H2 [extracellular]. draw_prot_Q9Y2H2, encoded by INPP5F INPP5F.
- pmet_HMR_6545 [cytosol] + 1.71204e-05 prot_Q9Y2H2 [extracellular] → 1-phosphatidyl-1D-myo-inositol-3-phosphate [cytosol] + Pi [cytosol]. (No17), no gene assigned.
- 1.71204e-05 prot_Q9Y2H2 [extracellular] + pmet_HMR_6547 [cytosol] → PI pool [cytosol] + Pi [cytosol]. (No17), no gene assigned.
- 1.71204e-05 prot_Q9Y2H2 [extracellular] + pmet_HMR_6557 [cytosol] → 1-phosphatidyl-1D-myo-inositol-3,4-bisphosphate [cytosol] + Pi [cytosol]. (No17), no gene assigned.
- 1.71204e-05 prot_Q9Y2H2 [extracellular] + pmet_HMR_6591 [cytosol] → 1-phosphatidyl-1D-myo-inositol-5-phosphate [cytosol] + Pi [cytosol]. (No17), no gene assigned.
- 170.676 prot_pool [peroxisome] → prot_Q9Y2H9 [extracellular]. draw_prot_Q9Y2H9, encoded by MAST1.
- pmet_HMR_9577 [cytosol] + 1.73611 prot_Q9Y2H9 [extracellular] → ADP [cytosol] + phosphoprotein [cytosol]. (No75), no gene assigned.
- 237.134 prot_pool [peroxisome] → prot_Q9Y2I7 [extracellular]. draw_prot_Q9Y2I7, encoded by PIKFYVE.
- 139.979 prot_pool [peroxisome] → prot_Q9Y2K2 [extracellular]. draw_prot_Q9Y2K2, encoded by SIK3.
- pmet_HMR_9577 [cytosol] + 1.73611 prot_Q9Y2K2 [extracellular] → ADP [cytosol] + phosphoprotein [cytosol]. (No193), no gene assigned.
- 75.3846 prot_pool [peroxisome] → prot_Q9Y2P5 [extracellular]. draw_prot_Q9Y2P5, encoded by SLC27A5.
- pmet_HMR_1619 [cytosol] + 0.000178148 prot_Q9Y2P5 [extracellular] → 3alpha,7alpha,12alpha-trihydroxy-5beta-cholestanate [endoplasmic reticulum]. (No1), no gene assigned.
- 0.000178148 prot_Q9Y2P5 [extracellular] + pmet_HMR_1620 [cytosol] → 3alpha,7alpha,12alpha-trihydroxy-5beta-cholestanate [mitochondria]. (No1), no gene assigned.
- 0.000178148 prot_Q9Y2P5 [extracellular] + pmet_HMR_1624 [endoplasmic reticulum] → 25(R)THCA-CoA [endoplasmic reticulum] + AMP [endoplasmic reticulum] + PPi [endoplasmic reticulum]. (No1), no gene assigned.
- 0.000178148 prot_Q9Y2P5 [extracellular] + pmet_HMR_1625 [peroxisome] → 25(R)THCA-CoA [peroxisome] + AMP [peroxisome] + PPi [peroxisome]. (No1), no gene assigned.
- 0.000178148 prot_Q9Y2P5 [extracellular] + pmet_HMR_1627 [cytosol] → 25(R)THCA-CoA [cytosol] + AMP [cytosol] + PPi [cytosol]. (No1), no gene assigned.
- 0.000178148 prot_Q9Y2P5 [extracellular] + pmet_HMR_1665 [peroxisome] → cholate [cytosol]. (No1), no gene assigned.
- 0.000178148 prot_Q9Y2P5 [extracellular] + pmet_HMR_1666 [mitochondria] → cholate [cytosol]. (No1), no gene assigned.
- 0.000178148 prot_Q9Y2P5 [extracellular] + pmet_HMR_1697 [cytosol] → 25(R)DHCA-CoA [cytosol] + AMP [cytosol] + PPi [cytosol]. (No1), no gene assigned.
- 0.000178148 prot_Q9Y2P5 [extracellular] + pmet_HMR_1699 [endoplasmic reticulum] → 25(R)DHCA-CoA [endoplasmic reticulum] + AMP [endoplasmic reticulum] + PPi [endoplasmic reticulum]. (No1), no gene assigned.
- 0.000178148 prot_Q9Y2P5 [extracellular] + pmet_HMR_1700 [peroxisome] → 25(R)DHCA-CoA [peroxisome] + AMP [peroxisome] + PPi [peroxisome]. (No1), no gene assigned.
- 0.000178148 prot_Q9Y2P5 [extracellular] + pmet_HMR_1726 [cytosol] → ATP [cytosol] + chenodiol [cytosol] + CoA [cytosol]. (No1), no gene assigned.
- 0.000178148 prot_Q9Y2P5 [extracellular] + pmet_HMR_1727 [endoplasmic reticulum] → ATP [endoplasmic reticulum] + chenodiol [endoplasmic reticulum] + CoA [endoplasmic reticulum]. (No1), no gene assigned.
- 0.000178148 prot_Q9Y2P5 [extracellular] + pmet_HMR_1754 [cytosol] → 25(R)TetraHCA-CoA [cytosol] + AMP [cytosol] + H2O [cytosol] + PPi [cytosol]. (No1), no gene assigned.
- 0.000178148 prot_Q9Y2P5 [extracellular] + pmet_HMR_1756 [cytosol] → 3,7,24THCA-CoA [cytosol] + AMP [cytosol] + H2O [cytosol] + PPi [cytosol]. (No1), no gene assigned.
- 0.000178148 prot_Q9Y2P5 [extracellular] + pmet_HMR_1832 [cytosol] → AMP [cytosol] + deoxycholoyl-CoA [cytosol] + PPi [cytosol]. (No1), no gene assigned.
- 0.000178148 prot_Q9Y2P5 [extracellular] + pmet_HMR_1833 [endoplasmic reticulum] → AMP [endoplasmic reticulum] + deoxycholoyl-CoA [endoplasmic reticulum] + PPi [endoplasmic reticulum]. (No1), no gene assigned.
- 0.000178148 prot_Q9Y2P5 [extracellular] + pmet_HMR_1619_REV [endoplasmic reticulum] → 3alpha,7alpha,12alpha-trihydroxy-5beta-cholestanate [cytosol]. (reversible) (No1), no gene assigned.
- 0.000178148 prot_Q9Y2P5 [extracellular] + pmet_HMR_1620_REV [mitochondria] → 3alpha,7alpha,12alpha-trihydroxy-5beta-cholestanate [cytosol]. (reversible) (No1), no gene assigned.
- 0.000178148 prot_Q9Y2P5 [extracellular] + pmet_HMR_1726_REV [cytosol] → AMP [cytosol] + chenodeoxycholoyl-CoA [cytosol] + PPi [cytosol]. (reversible) (No1), no gene assigned.
- 0.000178148 prot_Q9Y2P5 [extracellular] + pmet_HMR_1727_REV [endoplasmic reticulum] → AMP [endoplasmic reticulum] + chenodeoxycholoyl-CoA [endoplasmic reticulum] + PPi [endoplasmic reticulum]. (reversible) (No1), no gene assigned.
- 0.000178148 prot_Q9Y2P5 [extracellular] + pmet_HMR_1832_REV [cytosol] → 3alpha,12alpha-dihydroxy-5beta-cholanate [cytosol] + ATP [cytosol] + CoA [cytosol]. (reversible) (No1), no gene assigned.
- 0.000178148 prot_Q9Y2P5 [extracellular] + pmet_HMR_1833_REV [endoplasmic reticulum] → 3alpha,12alpha-dihydroxy-5beta-cholanate [endoplasmic reticulum] + ATP [endoplasmic reticulum] + CoA [endoplasmic reticulum]. (reversible) (No1), no gene assigned.
- 25.4967 prot_pool [peroxisome] → prot_Q9Y2Q3 [extracellular]. draw_prot_Q9Y2Q3, encoded by GSTK1.
- pmet_HMR_6815 [cytosol] + 2.89352e-08 prot_Q9Y2Q3 [extracellular] → dopaminochrome [cytosol] + GSH [cytosol]. (No11), no gene assigned.
- 2.02758e-07 prot_Q9Y2Q3 [extracellular] + pmet_HMR_1050 [cytosol] → hepoxilin A3-c [cytosol]. (No11), no gene assigned.
- 2.02758e-07 prot_Q9Y2Q3 [extracellular] + pmet_HMR_1054 [peroxisome] → hepoxilin A3-c [peroxisome]. (No11), no gene assigned.
- 2.02758e-07 prot_Q9Y2Q3 [extracellular] + pmet_HMR_1119 [cytosol] → 12-oxo-c-LTB3 [cytosol]. (No11), no gene assigned.
- 2.02758e-07 prot_Q9Y2Q3 [extracellular] + pmet_HMR_1120 [mitochondria] → 12-oxo-c-LTB3 [mitochondria]. (No11), no gene assigned.
- 2.02758e-07 prot_Q9Y2Q3 [extracellular] + pmet_HMR_1121 [endoplasmic reticulum] → 12-oxo-c-LTB3 [endoplasmic reticulum]. (No11), no gene assigned.
- 2.02758e-07 prot_Q9Y2Q3 [extracellular] + pmet_HMR_1122 [peroxisome] → 12-oxo-c-LTB3 [peroxisome]. (No11), no gene assigned.
- 2.89352e-08 prot_Q9Y2Q3 [extracellular] + pmet_HMR_2068 [cytosol] → estrone-2,3-quinone [cytosol] + GSH [cytosol]. (No11), no gene assigned.
- 2.89352e-08 prot_Q9Y2Q3 [extracellular] + pmet_HMR_2069 [mitochondria] → estrone-2,3-quinone [mitochondria] + GSH [mitochondria]. (No11), no gene assigned.
- 2.89352e-08 prot_Q9Y2Q3 [extracellular] + pmet_HMR_2070 [endoplasmic reticulum] → estrone-2,3-quinone [endoplasmic reticulum] + GSH [endoplasmic reticulum]. (No11), no gene assigned.
- 2.89352e-08 prot_Q9Y2Q3 [extracellular] + pmet_HMR_2071 [peroxisome] → estrone-2,3-quinone [peroxisome] + GSH [peroxisome]. (No11), no gene assigned.
- 2.89352e-08 prot_Q9Y2Q3 [extracellular] + pmet_HMR_2072 [cytosol] → estrone-2,3-quinone [cytosol] + GSH [cytosol]. (No11), no gene assigned.
- 2.89352e-08 prot_Q9Y2Q3 [extracellular] + pmet_HMR_2073 [mitochondria] → estrone-2,3-quinone [mitochondria] + GSH [mitochondria]. (No11), no gene assigned.
- 2.89352e-08 prot_Q9Y2Q3 [extracellular] + pmet_HMR_2074 [endoplasmic reticulum] → estrone-2,3-quinone [endoplasmic reticulum] + GSH [endoplasmic reticulum]. (No11), no gene assigned.
- 2.89352e-08 prot_Q9Y2Q3 [extracellular] + pmet_HMR_2075 [peroxisome] → estrone-2,3-quinone [peroxisome] + GSH [peroxisome]. (No11), no gene assigned.
- 2.89352e-08 prot_Q9Y2Q3 [extracellular] + pmet_HMR_2083 [cytosol] → estrone-3,4-quinone [cytosol] + GSH [cytosol]. (No11), no gene assigned.
- 2.89352e-08 prot_Q9Y2Q3 [extracellular] + pmet_HMR_2084 [mitochondria] → estrone-3,4-quinone [mitochondria] + GSH [mitochondria]. (No11), no gene assigned.
- 2.89352e-08 prot_Q9Y2Q3 [extracellular] + pmet_HMR_2085 [endoplasmic reticulum] → estrone-3,4-quinone [endoplasmic reticulum] + GSH [endoplasmic reticulum]. (No11), no gene assigned.
- 2.89352e-08 prot_Q9Y2Q3 [extracellular] + pmet_HMR_2086 [peroxisome] → estrone-3,4-quinone [peroxisome] + GSH [peroxisome]. (No11), no gene assigned.
- 2.02758e-07 prot_Q9Y2Q3 [extracellular] + pmet_HMR_2095 [cytosol] → 4-hydroxy-17beta-estradiol-2-S-glutathione [cytosol]. (No11), no gene assigned.
- 2.02758e-07 prot_Q9Y2Q3 [extracellular] + pmet_HMR_2096 [mitochondria] → 4-hydroxy-17beta-estradiol-2-S-glutathione [mitochondria]. (No11), no gene assigned.
- 2.02758e-07 prot_Q9Y2Q3 [extracellular] + pmet_HMR_2097 [endoplasmic reticulum] → 4-hydroxy-17beta-estradiol-2-S-glutathione [endoplasmic reticulum]. (No11), no gene assigned.
- 2.02758e-07 prot_Q9Y2Q3 [extracellular] + pmet_HMR_2098 [peroxisome] → 4-hydroxy-17beta-estradiol-2-S-glutathione [peroxisome]. (No11), no gene assigned.
- 2.02758e-07 prot_Q9Y2Q3 [extracellular] + pmet_HMR_2106 [cytosol] → 2-hydroxy-17beta-estradiol-4-S-glutathione [cytosol]. (No11), no gene assigned.
- 2.02758e-07 prot_Q9Y2Q3 [extracellular] + pmet_HMR_2107 [mitochondria] → 2-hydroxy-17beta-estradiol-4-S-glutathione [mitochondria]. (No11), no gene assigned.
- 2.02758e-07 prot_Q9Y2Q3 [extracellular] + pmet_HMR_2108 [endoplasmic reticulum] → 2-hydroxy-17beta-estradiol-4-S-glutathione [endoplasmic reticulum]. (No11), no gene assigned.
- 2.02758e-07 prot_Q9Y2Q3 [extracellular] + pmet_HMR_2109 [peroxisome] → 2-hydroxy-17beta-estradiol-4-S-glutathione [peroxisome]. (No11), no gene assigned.
- 2.02758e-07 prot_Q9Y2Q3 [extracellular] + pmet_HMR_2110 [cytosol] → 2-hydroxy-17beta-estradiol-1-S-glutathione [cytosol]. (No11), no gene assigned.
- 2.02758e-07 prot_Q9Y2Q3 [extracellular] + pmet_HMR_2111 [mitochondria] → 2-hydroxy-17beta-estradiol-1-S-glutathione [mitochondria]. (No11), no gene assigned.
- 2.02758e-07 prot_Q9Y2Q3 [extracellular] + pmet_HMR_2112 [endoplasmic reticulum] → 2-hydroxy-17beta-estradiol-1-S-glutathione [endoplasmic reticulum]. (No11), no gene assigned.
- 2.02758e-07 prot_Q9Y2Q3 [extracellular] + pmet_HMR_2113 [peroxisome] → 2-hydroxy-17beta-estradiol-1-S-glutathione [peroxisome]. (No11), no gene assigned.
- 2.02758e-07 prot_Q9Y2Q3 [extracellular] + pmet_HMR_1367 [cytosol] → S-(PGJ2)-glutathione [cytosol]. (No12), no gene assigned.
- 2.02758e-07 prot_Q9Y2Q3 [extracellular] + pmet_HMR_1370 [cytosol] → S-(PGA2)-glutathione [cytosol]. (No11), no gene assigned.
- 2.02758e-07 prot_Q9Y2Q3 [extracellular] + pmet_HMR_1379 [cytosol] → S-(9-deoxy-delta9,12-PGD2)-glutathione [cytosol]. (No11), no gene assigned.
- 2.02758e-07 prot_Q9Y2Q3 [extracellular] + pmet_HMR_1384 [cytosol] → S-(9-deoxy-delta12-PGD2)-glutathione [cytosol]. (No11), no gene assigned.
- 2.02758e-07 prot_Q9Y2Q3 [extracellular] + pmet_HMR_1398 [cytosol] → S-(PGA1)-glutathione [cytosol]. (No11), no gene assigned.
- 2.89352e-08 prot_Q9Y2Q3 [extracellular] + pmet_HMR_6995 [cytosol] → benzo[a]pyrene-4,5-oxide [cytosol] + GSH [cytosol]. (No10), no gene assigned.
- 2.02758e-07 prot_Q9Y2Q3 [extracellular] + pmet_HMR_6998 [cytosol] → 7,8-dihydro-7-hydroxy-8-S-glutathionyl-benzo[a]pyrene [cytosol] + H2O [cytosol]. (No10), no gene assigned.
- 2.02758e-07 prot_Q9Y2Q3 [extracellular] + pmet_HMR_7003 [cytosol] → (1R)-hydroxy-(2R)-glutathionyl-1,2-dihydronaphthalene [cytosol]. (No10), no gene assigned.
- 2.02758e-07 prot_Q9Y2Q3 [extracellular] + pmet_HMR_7013 [cytosol] → (1S)-hydroxy-(2S)-glutathionyl-1,2-dihydronaphthalene [cytosol]. (No10), no gene assigned.
- 2.02758e-07 prot_Q9Y2Q3 [extracellular] + pmet_HMR_7022 [cytosol] → aflatoxin B1-exo-8,9-epoxide-GSH [cytosol]. (No10), no gene assigned.
- 2.02758e-07 prot_Q9Y2Q3 [extracellular] + pmet_HMR_7029 [cytosol] → hydrochloride [cytosol] + S-(1,2-dichlorovinyl)glutathione [cytosol]. (No10), no gene assigned.
- 2.02758e-07 prot_Q9Y2Q3 [extracellular] + pmet_HMR_7041 [cytosol] → 3,4-dihydro-3-hydroxy-4-S-glutathionyl bromobenzene [cytosol]. (No10), no gene assigned.
- 2.02758e-07 prot_Q9Y2Q3 [extracellular] + pmet_HMR_7050 [cytosol] → 2,3-dihydro-2-S-glutathionyl-3-hydroxy bromobenzene [cytosol]. (No10), no gene assigned.
- 2.02758e-07 prot_Q9Y2Q3 [extracellular] + pmet_HMR_7079 [cytosol] → 1-nitro-5-hydroxy-6-glutathionyl-5,6-dihydronaphthalene [cytosol]. (No10), no gene assigned.
- 2.02758e-07 prot_Q9Y2Q3 [extracellular] + pmet_HMR_7080 [cytosol] → 1-nitro-5-glutathionyl-6-hydroxy-5,6-dihydronaphthalene [cytosol]. (No10), no gene assigned.
- 2.02758e-07 prot_Q9Y2Q3 [extracellular] + pmet_HMR_7083 [cytosol] → 1-nitro-7-hydroxy-8-glutathionyl-7,8-dihydronaphthalene [cytosol]. (No10), no gene assigned.
- 2.02758e-07 prot_Q9Y2Q3 [extracellular] + pmet_HMR_7084 [cytosol] → 1-nitro-7-glutathionyl-8-hydroxy-7,8-dihydronaphthalene [cytosol]. (No10), no gene assigned.
- 2.02758e-07 prot_Q9Y2Q3 [extracellular] + pmet_HMR_7089 [cytosol] → S-(2,2-dichloro-1-hydroxy)ethyl glutathione [cytosol]. (No10), no gene assigned.
- 2.02758e-07 prot_Q9Y2Q3 [extracellular] + pmet_HMR_7100 [cytosol] → hydrobromic acid [cytosol] + S-(formylmethyl)glutathione [cytosol]. (No10), no gene assigned.
- 15.237 prot_pool [peroxisome] → prot_Q9Y2S0 [extracellular]. draw_prot_Q9Y2S0, encoded by POLR1D.
- pmet_HMR_7161 [cytosol] + 9.27644e-07 prot_Q9Y2S0 [extracellular] → PPi [cytosol] + RNA [cytosol]. (No37), no gene assigned.
- 42.0329 prot_pool [peroxisome] → prot_Q9Y2S7 [extracellular]. draw_prot_Q9Y2S7, encoded by POLD4.
- pmet_HMR_7160 [cytosol] + 0.00677507 prot_Q9Y2S7 [extracellular] → DNA [cytosol] + PPi [cytosol]. (No21), no gene assigned.
- 51.5145 prot_pool [peroxisome] → prot_Q9Y2T4 [extracellular]. draw_prot_Q9Y2T4, encoded by PPP2R2C.
- pmet_HMR_9578 [cytosol] + 2.86074e-07 prot_Q9Y2T4 [extracellular] → [protein] [cytosol] + Pi [cytosol]. (No4), no gene assigned.
- 69.7404 prot_pool [peroxisome] → prot_Q9Y2U5 [extracellular]. draw_prot_Q9Y2U5, encoded by MAP3K2.
- pmet_HMR_9577 [cytosol] + 0.00106838 prot_Q9Y2U5 [extracellular] → ADP [cytosol] + phosphoprotein [cytosol]. (No224), no gene assigned.
- 12.3359 prot_pool [peroxisome] → prot_Q9Y2Y1 [extracellular]. draw_prot_Q9Y2Y1, encoded by POLR3K.
- pmet_HMR_7161 [cytosol] + 9.27644e-07 prot_Q9Y2Y1 [extracellular] → PPi [cytosol] + RNA [cytosol]. (No27), no gene assigned.
- 53.1985 prot_pool [peroxisome] → prot_Q9Y2Z4 [extracellular]. draw_prot_Q9Y2Z4, encoded by YARS2.
- pmet_HMR_5130 [cytosol] + 3.6075e-05 prot_Q9Y2Z4 [extracellular] → AMP [cytosol] + L-tyrosyl-tRNA(tyr) [cytosol] + PPi [cytosol]. (No2), no gene assigned.
- 50.8696 prot_pool [peroxisome] → prot_Q9Y2Z9 [extracellular]. draw_prot_Q9Y2Z9, encoded by COQ6.
- 2-methoxy-6-(all-trans-decaprenyl)phenol [mitochondria] + 3 H+ [mitochondria] + NADPH [mitochondria] + O2 [mitochondria] + 1.17702e-05 prot_Q9Y2Z9 [extracellular] → 2-methoxy-6-all trans-decaprenyl-2-methoxy-1,4-benzoquinol [mitochondria] + H2O [mitochondria] + NADP+ [mitochondria]. (No1), encoded by COQ6.
- cholesterol [mitochondria] + H+ [mitochondria] + NADPH [mitochondria] + O2 [mitochondria] + 1.17702e-05 prot_Q9Y2Z9 [extracellular] → 22beta-hydroxycholesterol [mitochondria] + H2O [mitochondria] + NADP+ [mitochondria]. (No1), encoded by COQ6.
- calcidiol [cytosol] + H+ [cytosol] + NADPH [cytosol] + O2 [cytosol] + 1.17702e-05 prot_Q9Y2Z9 [extracellular] → 23s,25-dihydroxyvitamin D3 [cytosol] + H2O [cytosol] + NADP+ [cytosol]. (No1), encoded by COQ6.
- 23s,25-dihydroxyvitamin D3 [cytosol] + H+ [cytosol] + NADH [cytosol] + O2 [cytosol] + 0.000992063 prot_Q9Y2Z9 [extracellular] → 23S,25,26-trihydroxyvitamin D3 [cytosol] + H2O [cytosol] + NAD+ [cytosol]. (No1), encoded by COQ6.
- 23S,25,26-trihydroxyvitamin D3 [cytosol] + O2 [cytosol] + 1.71468e-05 prot_Q9Y2Z9 [extracellular] → 25-hydroxyvitamin D3-26,23-lactol [cytosol] + H2O2 [cytosol]. (No1), encoded by COQ6.
- 25-hydroxyvitamin D3-26,23-lactol [cytosol] + O2 [cytosol] + 1.71468e-05 prot_Q9Y2Z9 [extracellular] → 25-hydroxyvitamin D3-26,23-lactone [cytosol] + H2O2 [cytosol]. (No1), encoded by COQ6.
- 43.7476 prot_pool [peroxisome] → prot_Q9Y303 [extracellular]. draw_prot_Q9Y303, encoded by AMDHD2.
- 49.9013 prot_pool [peroxisome] → prot_Q9Y305 [extracellular]. draw_prot_Q9Y305, encoded by ACOT9.
- pmet_HMR_0154 [cytosol] + 1.59642e-07 prot_Q9Y305 [extracellular] → CoA [cytosol] + propanoate [cytosol]. (No3), no gene assigned.
- 35.2304 prot_pool [peroxisome] → prot_Q9Y315 [extracellular]. draw_prot_Q9Y315, encoded by DERA.
- 33.0485 prot_pool [peroxisome] → prot_Q9Y365 [extracellular]. draw_prot_Q9Y365, encoded by STARD10.
- pmet_HMR_1924 [cytosol] + 9.67867e-06 prot_Q9Y365 [extracellular] → cholesterol-STAR [cytosol]. (No7), no gene assigned.
- 40.7959 prot_pool [peroxisome] → prot_Q9Y371 [extracellular]. draw_prot_Q9Y371, encoded by SH3GLB1.
- pmet_HMR_1088 [cytosol] + 6.49013e-05 prot_Q9Y371 [extracellular] → acetyl-CoA [cytosol] + leukotriene E4 [cytosol]. (No5), no gene assigned.
- 6.49013e-05 prot_Q9Y371 [extracellular] + pmet_HMR_1091 [nucleus] → acetyl-CoA [nucleus] + leukotriene E4 [nucleus]. (No5), no gene assigned.
- 7.21501e-06 prot_Q9Y371 [extracellular] + pmet_HMR_1088_REV [cytosol] → CoA [cytosol] + N-acetyl-LTE4 [cytosol]. (reversible) (No5), no gene assigned.
- 7.21501e-06 prot_Q9Y371 [extracellular] + pmet_HMR_1091_REV [nucleus] → CoA [nucleus] + N-acetyl-LTE4 [nucleus]. (reversible) (No5), no gene assigned.
- 40.9152 prot_pool [peroxisome] → prot_Q9Y397 [extracellular]. draw_prot_Q9Y397, encoded by ZDHHC9.
- pmet_HMR_1088 [cytosol] + 9.4162e-06 prot_Q9Y397 [extracellular] → acetyl-CoA [cytosol] + leukotriene E4 [cytosol]. (No43), no gene assigned.
- 9.4162e-06 prot_Q9Y397 [extracellular] + pmet_HMR_1091 [nucleus] → acetyl-CoA [nucleus] + leukotriene E4 [nucleus]. (No43), no gene assigned.
- 7.21501e-06 prot_Q9Y397 [extracellular] + pmet_HMR_1088_REV [cytosol] → CoA [cytosol] + N-acetyl-LTE4 [cytosol]. (reversible) (No43), no gene assigned.
- 7.21501e-06 prot_Q9Y397 [extracellular] + pmet_HMR_1091_REV [nucleus] → CoA [nucleus] + N-acetyl-LTE4 [nucleus]. (reversible) (No43), no gene assigned.
- 20.0612 prot_pool [peroxisome] → prot_Q9Y3D8 [extracellular]. draw_prot_Q9Y3D8, encoded by TAF9 [AK6].
- pmet_HMR_4002 [cytosol] + 7.09522e-07 prot_Q9Y3D8 [extracellular] → AMP [cytosol] + ATP [cytosol]. (No2), no gene assigned.
- 7.09522e-07 prot_Q9Y3D8 [extracellular] + pmet_HMR_4004 [mitochondria] → AMP [mitochondria] + ATP [mitochondria]. (No2), no gene assigned.
- 3.54761e-07 prot_Q9Y3D8 [extracellular] + pmet_HMR_4480 [cytosol] → ATP [cytosol] + dAMP [cytosol]. (No3), no gene assigned.